Organism: Bos taurus
Category: Metabolic

## Description
A triglyceride (TG, triacylglycerol, TAG, or triacylglyceride) is an ester derived from glycerol and three fatty acids. Triglycerides are the main constituents of body fat in humans and other animals, as well as vegetable fat. They are also present in the blood to enable the bidirectional transference of adipose fat and blood glucose from the liver, and are a major component of human skin oils (Wikipedia). De novo biosynthesis of triglycerides is also known as the phosphatidic acid pathway, and it is mainly associated with the liver and adipose tissue. All membrane-localized enzymes are coloured dark green in the image. First, dihydroxyacetone phosphate (or glycerone phosphate) from glycolysis is used by the cytosolic enzyme glycerol-3-phosphate dehydrogenase [NAD(+)] to synthesize sn-glycerol 3-phosphate. Second, the mitochondrial outer membrane enzyme glycerol-3-phosphate acyltransferase esterifies an acyl-group to the sn-1 position of sn-glycerol 3-phosphate to form 1-acyl-sn-glycerol 3-phosphate (lysophosphatidic acid or LPA). The next three steps are localized to the endoplasmic reticulum membrane. The enzyme 1-acyl-sn-glycerol-3-phosphate acyltransferase converts LPA into phosphatidic acid (1,2-diacyl-sn-glycerol 3-phosphate) by esterifying an acyl-group to the sn-2 position of the glycerol backbone. Next, magnesium-dependent phosphatidate phosphatase catalyzes the conversion of phosphatidic acid into diacylglycerol. Last, the enzyme diacylglycerol O-acyltransferase synthesizes triacylglycerol from diacylglycerol and a fatty acyl-CoA.

## Proteins
Glycerol-3-phosphate dehydrogenase [NAD(+)], cytoplasmic (GPD1, Q5EA88); Dihydroxyacetone phosphate acyltransferase (GNPAT, A4IF87); Lipin 1 (LPIN1, E1BPE8); Diacylglycerol O-acyltransferase 1 (DGAT1, Q8MK44); 1-acyl-sn-glycerol-3-phosphate acyltransferase alpha (AGPAT1, Q95JH2)

## Metabolites
Clupanodonoyl-CoA; Coenzyme A; DG(18:3(6Z,9Z,12Z)/20:2(11Z,14Z)/0:0); Dihydroxyacetone phosphate; Eicosadienoyl-CoA; Glycerol 3-phosphate; Hydrogen Ion; LPA(18:3(6Z,9Z,12Z)/0:0); NAD; NADH; PA(18:3(6Z,9Z,12Z)/20:2(11Z,14Z)); Phosphate; TG(18:3(6Z,9Z,12Z)/20:2(11Z,14Z)/22:5(7Z,10Z,13Z,16Z,19Z)); Water; gamma-Linolenoyl-CoA

## Reactions
1. NADH + Dihydroxyacetone phosphate + Hydrogen Ion => NAD + Glycerol 3-phosphate; catalysed by Glycerol-3-phosphate dehydrogenase [NAD(+)], cytoplasmic (GPD1)
2. gamma-Linolenoyl-CoA + Glycerol 3-phosphate => Coenzyme A + LPA(18:3(6Z,9Z,12Z)/0:0); catalysed by Dihydroxyacetone phosphate acyltransferase (GNPAT)
3. Transport: LPA(18:3(6Z,9Z,12Z)/0:0) [Mitochondrial Outer Membrane] => LPA(18:3(6Z,9Z,12Z)/0:0) [Endoplasmic Reticulum Membrane]
4. LPA(18:3(6Z,9Z,12Z)/0:0) + Eicosadienoyl-CoA => Coenzyme A + PA(18:3(6Z,9Z,12Z)/20:2(11Z,14Z)); catalysed by 1-acyl-sn-glycerol-3-phosphate acyltransferase alpha (AGPAT1)
5. PA(18:3(6Z,9Z,12Z)/20:2(11Z,14Z)) + Water => DG(18:3(6Z,9Z,12Z)/20:2(11Z,14Z)/0:0) + Phosphate; catalysed by Lipin 1 (LPIN1)
6. Clupanodonoyl-CoA + DG(18:3(6Z,9Z,12Z)/20:2(11Z,14Z)/0:0) => Coenzyme A + TG(18:3(6Z,9Z,12Z)/20:2(11Z,14Z)/22:5(7Z,10Z,13Z,16Z,19Z)); catalysed by Diacylglycerol O-acyltransferase 1 (DGAT1)

## Linked pathways
Glycolysis via Dihydroxyacetone phosphate

Pathway: De Novo Triacylglycerol Biosynthesis TG(18:3(6Z,9Z,12Z)/20:2(11Z,14Z)/22:5(7Z,10Z,13Z,16Z,19Z)) (SMP0075712, PW076728)